methionine synthesis in Arabidopsis thaliana
Subsystem of Arnold2014_WT_Cntl_Loopless_tpt2 (HAHerrmann/FluxSamplingCol0Fum2), a genome-scale metabolic model of Arabidopsis thaliana. It holds 6 reactions and 13 genes.

1. CTH synthase, EC 2.5.1.48
   Cysteine + O-Phosphohomoserine => Orthophosphate + Cystathionine  (chloroplast)
   Genes: MTO1 [AT3G01120] Closed in the default model.

2. CTH beta-lyase, EC 4.4.1.8
   H2O, water + Cystathionine => Ammonia + Pyruvate + Homocysteine  (chloroplast)
   Genes: 4*(CBL [AT3G57050]) Closed in the default model.

3. Met synthase, EC 2.1.1.14
   Homocysteine + 5-Methyltetrahydrofolate => 5,6,7,8-Tetrahydrofolate + Methionine  (cytosol)
   Genes: MS3 [AT5G20980] or ATMS1 [AT5G17920] or MS2 [AT3G03780]

4. Met adenosyltransferase, EC 2.5.1.6
   ATP + H2O, water + Methionine => H+, proton + Orthophosphate + Diphosphate, Pyrophosphate + Adenosylmethionine  (cytosol)
   Genes: SAM1 [AT1G02500] or MAT3 [AT2G36880]

5. H-Cys S-Met-transf., EC 2.1.1.10
   Homocysteine + Adenosylmethionine => Methionine + Adenosylhomocysteine  (cytosol)
   Genes: HMT-1 [AT3G25900] or HMT2 [AT3G63250] or HMT3 [AT3G22740]

6. aH-Cysase, EC 3.3.1.1
   H2O, water + Adenosylhomocysteine <=> Adenosine + Homocysteine  (cytosol)
   Genes: SAHH2 [AT3G23810] or HOG1 [AT4G13940]

Genes: MTO1, 4*, CBL, MS3, ATMS1, MS2, SAM1, MAT3, HMT-1, HMT2, HMT3, SAHH2, HOG1